Polyprenyl Metabolism in an organism or community that the file does not name
Subsystem of SRR9222212.asm1 (Gibbons-Lab/2021_microbiome_course_data), a genome-scale metabolic model of an organism or community that the file does not name. It holds 6 reactions and 3 genes.
The model file names no subsystems; reactions are grouped by the subsystem or pathway that their identifiers have in BiGG, VMH, KEGG or MetaCyc, so a group may be only a fragment of its pathway.

1. HMEDS
   2-C-methyl-D-erythritol 2,4-cyclodiphosphate + 2 Reduced ferredoxin → 2 Oxidized ferredoxin + H2O + Hmbpp c  (cytosol)
   Genes: k141_245_8

2. HMEDR
   2 H+ + Hmbpp c + NADH → H2O + Isopentenyl diphosphate + NAD+  (cytosol)
   Genes: k141_78_10

3. Decaprenyl synthase (DPPS), EC 2.5.1.91
   Farnesyl diphosphate + 7 Isopentenyl diphosphate → All trans Decaprenyl diphosphate + 7 Diphosphate  (cytosol)
   Genes: k141_245_12
   Rhea 27802, 27803; KEGG R09249; MetaNetX MNXR97778

4. Undecaprenyl-diphosphate synthase (UDPDPS)
   All trans Decaprenyl diphosphate + Isopentenyl diphosphate + H+ → Diphosphate + Undecaprenyl diphosphate  (cytosol)
   Genes: k141_245_12
   MetaNetX MNXR105052

5. IPDPUDCT
   Geranylgeranyl diphosphate + 7 Isopentenyl diphosphate + H+ → 7 Diphosphate + Undecaprenyl diphosphate  (cytosol)
   Genes: k141_245_12

6. 2C-methyl-D-erythritol 2,4 cyclodiphosphate dehydratase (MECDPDH)
   2-C-methyl-D-erythritol 2,4-cyclodiphosphate + H+ → 1-hydroxy-2-methyl-2-(E)-butenyl 4-diphosphate + H2O  (cytosol)
   Genes: k141_245_8
   MetaNetX MNXR101447

Genes: k141_245_12, k141_78_10, k141_245_8